Reactions with no subsystem in Dyadobacter sp. SG02 (part 2 of 2)
Subsystem of Dyadobacter_sp_SG02 (AuReMe/HoloInteract), a genome-scale metabolic model of Dyadobacter sp. SG02. It holds 373 reactions and 558 genes.

195. holo-[acyl-carrier-protein] synthase (RXN-16759)
   an apo-[LYS2 L-2-aminoadipyl-carrier-protein] + CoA -> adenosine 3',5'-bisphosphate + a holo-[LYS2 L-2-aminoadipyl-carrier-protein] + H+  (cytosol)
   Genes: (BMW93_RS09055) or (BMW93_RS30085)

196. RXN-16765
   NADPH -> 1,2-dihydro-β-NADP  (cytosol)

197. N-acetylmuramoyl-L-alanine amidase (RXN-16938)
   peptidoglycan dimer with pentapeptide stems (meso-diaminopimelate containing) + H2O -> peptidoglycan dimer with a single pentapeptide stem (meso-diaminopimelate containing) + L-alanyl-γ-D-glutamyl-meso-2,6-diaminopimeloyl-D-alanyl-D-alanine  (cytosol)
   Genes: BMW93_RS29650

198. endolytic transglycosylase MltG (RXN-17392)
   a peptidoglycan internal segment (with L-alanyl-γ-D-glutamyl-meso-2,6-diaminopimeloyl-D-alanine tetrapeptide) -> a mature peptidoglycan (with L-alanyl-γ-D-glutamyl-meso-2,6-diaminopimeloyl-D-alanine tetrapeptide) + a mature peptidoglycan (with L-alanyl-γ-D-glutamyl-meso-2,6-diaminopimeloyl-D-alanine tetrapeptide) (non-reducing terminus)  (cytosol)
   Genes: BMW93_RS02325

199. endolytic transglycosylase MltG (RXN-17393)
   a nascent peptidoglycan (meso-DAP containing) -> a nascent peptidoglycan (meso-DAP containing) with GlcNAc non-reducing terminus + a mature peptidoglycan (with L-alanyl-γ-D-glutamyl-meso-2,6-diaminopimeloyl-D-alanine tetrapeptide)  (cytosol)
   Genes: BMW93_RS02325

200. amidase (RXN-17608)
   2-hydroxyisobutyramide + H2O -> 2-hydroxy-2-methylpropanoate + ammonium  (cytosol)
   Genes: BMW93_RS16145

201. phospholipase C (RXN-17750)
   a plasmenylcholine + H2O -> phosphocholine + a 2-acyl-1-Z-alk-1-enyl-sn-glycerol + H+  (cytosol)
   Genes: (BMW93_RS15155) or (BMW93_RS00075) or (BMW93_RS13455) or (BMW93_RS14770)

202. RXN-17753
   carbamoyl phosphate -> cyanate + phosphate + H+  (cytosol)

203. alpha-galactosidase (RXN-17754)
   melibionate + H2O -> α-D-galactopyranose + D-gluconate  (cytosol)
   Genes: (BMW93_RS05420) or (BMW93_RS05870) or (BMW93_RS01605) or (BMW93_RS32025) or (BMW93_RS31570)

204. alpha-galactosidase (RXN-17830)
   p-nitrophenyl-α-D-galactopyranoside + H2O -> Galactose + 4-nitrophenol + H+  (cytosol)
   Genes: (BMW93_RS05420) or (BMW93_RS05870) or (BMW93_RS01605) or (BMW93_RS32025) or (BMW93_RS31570)

205. leucyl/phenylalanyl-tRNA--protein transferase (RXN-17847)
   an L-phenylalanyl-[tRNAPhe] + an N-terminal arginyl-[protein] -> L-phenylalanyl-L-arginyl-[protein] + a tRNAPhe + H+  (cytosol)
   Genes: BMW93_RS19715

206. leucyl/phenylalanyl-tRNA--protein transferase (RXN-17848)
   an L-phenylalanyl-[tRNAPhe] + an N-terminal L-lysyl-[protein] -> L-phenylalanyl-L-lysyl-[protein] + a tRNAPhe + H+  (cytosol)
   Genes: BMW93_RS19715

207. [(2-GlcNAc)-Rib-ol-P]n-[Gro-P]m-β-D-ManNAc-(1→4)-α-D-GlcNAc-P-peptidoglycan (RXN-18010)
   [(4-D-Ala)-(2-GlcNAc)-Rib-ol-P]n-Gro-P-Gro-P-β-D-ManNAc-(1→4)-α-D-GlcNAc-P-peptidoglycan + H2O -> [(2-GlcNAc)-Rib-ol-P]n-Gro-P-Gro-P-β-D-ManNAc-(1→4)-α-D-GlcNAc-PP-peptidoglycan + D-alanine + H+  (cytosol)
   Genes: (BMW93_RS04155) or (BMW93_RS26305) or (BMW93_RS10555) or (BMW93_RS10595) or (BMW93_RS18850) or (BMW93_RS04160) or (BMW93_RS32470) or (BMW93_RS05555) or (BMW93_RS06580) or (BMW93_RS13105) or (BMW93_RS09640) or (BMW93_RS19085)

208. RXN-18031
   carbonic acid <-> hydrogencarbonate + H+  (cytosol)

209. RXN-18032
   hydrogencarbonate <-> carbonate + H+  (cytosol)

210. gamma-glutamyltransferase (RXN-18092)
   glutathione + glycyl-glycine -> γ-L-glutamyl-glycylglycine + L-cysteinylglycine  (cytosol)
   Genes: (BMW93_RS00785) or (BMW93_RS05505) or (BMW93_RS12225)

211. RXN-18211
   3-ethyl-2-oxosuccinate + H+ -> 2-oxovalerate + CO2  (cytosol)

212. tetrahydrofolate dehydrogenase/cyclohydrolase catalytic domain-containing protein (RXN-18357)
   a folate + NADPH + H+ -> a 7,8-dihydrofolate + NADP+  (cytosol)
   Genes: (BMW93_RS03360) or (BMW93_RS10355) or (BMW93_RS13385)

213. bifunctional riboflavin kinase/FAD synthetase (RXN-18510)
   roseoflavin + ATP -> roseoflavin 5'-phosphate + ADP + H+  (cytosol)
   Genes: BMW93_RS13585

214. bifunctional riboflavin kinase/FAD synthetase (RXN-18511)
   roseoflavin 5'-phosphate + ATP + H+ -> roseoflavin adenine dinucleotide + diphosphate  (cytosol)
   Genes: BMW93_RS13585

215. rifamycin-inactivating phosphotransferase (RXN-18733)
   rifampicin + ATP + H2O -> 21-phosphorifampicin + AMP + phosphate + 2 H+  (cytosol)
   Genes: BMW93_RS26615

216. alpha-mannosidase (RXN-18913)
   α-D-Man-(1→2)-α-D-Man-(1→2)-α-D-Man-(1→3)-[α-D-Man-(1→2)-α-D-Man-(1→3)-[α-D-Man-(1→2)-α-D-Man-(1→6)]-α-D-Man-(1→6)]-β-D-Man-(1→4)-β-D-GlcNAc-(1→4)-α-D-glucosaminylamine + 8 H2O -> β-1,4-D-mannopyranosyl-β-1,4-N-acetyl-D-glucosaminyl-β-1,4-N-acetyl-D-glucosaminylamine + 8 α-D-mannopyranose  (cytosol)
   Genes: BMW93_RS22205

217. cob(I)yrinic acid a,c-diamide adenosyltransferase (RXN-19335)
   2 ATP + 2 cob(II)alamin + a [reduced flavoprotein] -> 2 adenosylcobalamin + 2 triphosphate + an [oxidized flavoprotein] + 2 H+  (cytosol)
   Genes: (BMW93_RS00120) or (BMW93_RS22435)

218. cob(I)yrinic acid a,c-diamide adenosyltransferase (RXN-19339)
   2 ATP + 2 cob(II)yrinate a,c-diamide + a [reduced flavoprotein] -> 2 adenosyl-cob(III)yrinate a,c-diamide + 2 triphosphate + an [oxidized flavoprotein] + 2 H+  (cytosol)
   Genes: (BMW93_RS00120) or (BMW93_RS22435)

219. cob(I)yrinic acid a,c-diamide adenosyltransferase (RXN-19368)
   2 ATP + 2 cob(II)alamin-[CblC-CblD complex] + a [reduced flavoprotein] + 2 an apo-["base-off/His-on" B12-enzyme] -> 2 a holo-["base-off/His-on" B12-enzyme] + 2 triphosphate + an [oxidized flavoprotein] + 2 a [cyanocobalamin reductase CblC] + 2 a [cobalamin trafficking protein CblD]  (cytosol)
   Genes: (BMW93_RS00120) or (BMW93_RS22435)

220. cob(I)yrinic acid a,c-diamide adenosyltransferase (RXN-19369)
   2 ATP + 2 cob(II)alamin-[CblC-CblD complex] + a [reduced flavoprotein] + 2 an apo-methylmalonyl-CoA mutase -> 2 triphosphate + 2 adenosylcobalamin-[methylmalonyl-CoA mutase] + an [oxidized flavoprotein] + 2 a [cyanocobalamin reductase CblC] + 2 a [cobalamin trafficking protein CblD]  (cytosol)
   Genes: (BMW93_RS00120) or (BMW93_RS22435)

221. holo-[acyl-carrier-protein] synthase (RXN-19477)
   an apo [peptidyl-carrier protein] + CoA -> adenosine 3',5'-bisphosphate + a holo [peptidyl-carrier protein] + H+  (cytosol)
   Genes: (BMW93_RS09055) or (BMW93_RS30085)

222. tRNA lysidine(34) synthetase TilS (RXN-1961)
   a cytidine34 in tRNAIle2 + L-lysine + ATP -> a lysidine34 in tRNAIle2 + AMP + diphosphate + 2 H+  (cytosol)
   Genes: BMW93_RS01420

223. D-aminoacyl-tRNA deacylase (RXN-19726)
   a glycyl-[tRNAAla] + H2O -> glycine + a tRNAAla + H+  (cytosol)
   Genes: BMW93_RS23700

224. D-aminoacyl-tRNA deacylase (RXN-19727)
   a D-tyrosyl-[tRNATyr] + H2O -> D-tyrosine + a tRNATyr + H+  (cytosol)
   Genes: BMW93_RS23700

225. D-aminoacyl-tRNA deacylase (RXN-19728)
   a D-aspartyl-[tRNAasp] + H2O -> D-aspartate + tRNAasp + H+  (cytosol)
   Genes: BMW93_RS23700

226. D-aminoacyl-tRNA deacylase (RXN-19729)
   a D-tryptophanyl-[tRNATrp] + H2O -> H+ + D-tryptophan + a tRNATrp  (cytosol)
   Genes: BMW93_RS23700

227. malate dehydrogenase (decarboxylating) (NAD+) (RXN-19748)
   (S)-malate + NAD+ -> pyruvate + CO2 + NADH  (cytosol)
   Genes: BMW93_RS17370

228. pectinesterase (RXN-19782)
   a pectin + H2O -> a pectate + methanol + H+  (cytosol)
   Genes: BMW93_RS18795

229. polygalacturonase (RXN-19792)
   α-D-galacturonosyl-(1→4)-α-D-galacturonate + H2O -> 2 D-galactopyranuronate  (cytosol)
   Genes: (BMW93_RS27315) or (BMW93_RS06675)

230. class II fructose-bisphosphate aldolase (RXN-19916)
   D-sedoheptulose 1-phosphate <-> glycerone phosphate + D-erythrose  (cytosol)
   Genes: BMW93_RS15505

231. acetyl-CoA C-acyltransferase (RXN-20153)
   a 3-oxoacyl-CoA + CoA -> an acyl-CoA + acetyl-CoA  (cytosol)
   Genes: (BMW93_RS16845) or (BMW93_RS29235)

232. acyl-CoA hydrolase (ACYL-COA-HYDROLASE-RXN)
   an acyl-CoA + H2O -> CoA + a carboxylate + H+  (cytosol)
   Genes: (BMW93_RS10325) or (BMW93_RS09460) or (BMW93_RS19795) or (BMW93_RS08495) or (BMW93_RS05020) or (BMW93_RS19635)

233. sulfatase (RXN-20165)
   4-nitrocatecholsulfate + H2O -> 4-nitrocatechol + sulfate + H+  (cytosol)
   Genes: (BMW93_RS25780) or (BMW93_RS25745) or (BMW93_RS06435) or (BMW93_RS07505) or (BMW93_RS18815) or (BMW93_RS25755) or (BMW93_RS25760) or (BMW93_RS20050) or (BMW93_RS27420) or (BMW93_RS25750) or (BMW93_RS28945) or (BMW93_RS25800) or (BMW93_RS28950) or (BMW93_RS28960)

234. RXN-20459
   S-adenosyl-L-methionine <-> (R)-S-adenosyl-L-methionine  (cytosol)

235. DEAD/DEAH box helicase (RXN-20531)
   a 1-acyl-2-arachidonoyl-phosphatidylcholine + H2O -> a 1-acyl-2-arachidonoyl-sn-glycerol 3-phosphate + choline + H+  (cytosol)
   Genes: BMW93_RS10535

236. phosphatidate cytidylyltransferase (RXN-20524)
   CTP + a 1-acyl-2-arachidonoyl-sn-glycerol 3-phosphate + H+ -> a CDP-1-acyl-2-arachidonoyl-glycerol + diphosphate  (cytosol)
   Genes: BMW93_RS08575

237. glycerophosphoryl diester phosphodiesterase (RXN-20557)
   an sn-glycero-3-phospho-N-(acyl)ethanolamine + H2O -> an N-acylethanolamine + sn-glycerol 3-phosphate + H+  (cytosol)
   Genes: BMW93_RS15910

238. heme o synthase (RXN-20645)
   protoheme + geranylgeranyl diphosphate + H2O -> ferroheme oP2 + diphosphate  (cytosol)
   Genes: BMW93_RS23355

239. OsmC family protein (RXN-20687)
   a reduced glutaredoxin + an organic hydroperoxide -> an oxidized glutaredoxin + H2O + an alcohol  (cytosol)
   Genes: (BMW93_RS23615) or (BMW93_RS24575)

240. OsmC family protein (RXN-20690)
   a [lipoyl-carrier protein]-N6-[(R)-dihydrolipoyl]-L-lysine + an organic hydroperoxide -> a [lipoyl-carrier protein]-N6-[(R)-lipoyl]-L-lysine + H2O + an alcohol  (cytosol)
   Genes: (BMW93_RS23615) or (BMW93_RS24575)

241. OsmC family protein (RXN-20693)
   2 glutathione + an organic hydroperoxide -> glutathione disulfide + H2O + an alcohol  (cytosol)
   Genes: (BMW93_RS23615) or (BMW93_RS24575)

242. arylesterase (RXN-20738)
   4-nitrophenyl butanoate + H2O -> 4-nitrophenol + butanoate + 2 H+  (cytosol)
   Genes: BMW93_RS23925

243. arylesterase (RXN-20739)
   4-nitrophenyl palmitate + H2O -> 4-nitrophenol + palmitate + 2 H+  (cytosol)
   Genes: BMW93_RS23925

244. arylesterase (RXN-20743)
   phenyl acetate + H2O -> phenol + acetate + H+  (cytosol)
   Genes: BMW93_RS23925

245. beta-lactamase (RXN-20894)
   ampicillin + H2O -> (4S)-2-[(S)-[(2R)-2-amino-2-phenylacetamido](carboxylato)methyl]-5,5-dimethyl-1,3-thiazolidine-4-carboxylate + H+  (cytosol)
   Genes: (BMW93_RS15520) or (BMW93_RS14485) or (BMW93_RS20445) or (BMW93_RS34560)

246. NADH-quinone oxidoreductase subunit NuoF (RXN-20991)
   a menaquinone + NADH + H+ -> a menaquinol + NAD+  (cytosol)
   Genes: (BMW93_RS12420) or (BMW93_RS16660) or (BMW93_RS26785) or (BMW93_RS11535) or (BMW93_RS26770) or (BMW93_RS11730) or (BMW93_RS11505) or (BMW93_RS11520) or (BMW93_RS11735) or (BMW93_RS11525) or (BMW93_RS26790) or (BMW93_RS26765) or (BMW93_RS16645) or (BMW93_RS26795) or (BMW93_RS26760) or (BMW93_RS26775) or (BMW93_RS26800)

247. sodium-translocating pyrophosphatase (RXN-21066)
   diphosphate [cytosol] + H2O [cytosol] + Na+ [cytosol] -> 2 phosphate [cytosol] + H+ [cytosol] + Na+ [extracellular]
   Genes: BMW93_RS25385

248. YjjG family noncanonical pyrimidine nucleotidase (RXN-21067)
   5-fluorouridine 5'-monophosphate + H2O -> 5-fluorouridine + phosphate  (cytosol)
   Genes: BMW93_RS29590

249. geranylgeranylglyceryl/heptaprenylglyceryl phosphate synthase (RXN-21070)
   all-trans-heptaprenyl diphosphate + sn-glycerol 1-phosphate -> 3-heptaprenyl-sn-glycero-1-phosphate + diphosphate  (cytosol)
   Genes: BMW93_RS10410

250. citrate synthase (RXN-21228)
   glycolyl-CoA + H2O + oxaloacetate -> 1,2-dihydroxypropane-1,2,3-tricarboxylate + CoA + H+  (cytosol)
   Genes: BMW93_RS18995

251. RXN-21230
   a 6,7-dihydropteridine -> a 7,8-dihydropteridine  (cytosol)

252. deoxyribonuclease V (RXN-21350)
   a deoxyinosine in DNA + H2O -> a deoxyinosine-[DNA]-3'-hydroxyl + a 5'-phospho-[DNA] + H+  (cytosol)
   Genes: BMW93_RS08005

253. triglyceride lipase (RXN-21399)
   a triacyl-sn-glycerol + H2O -> a diacyl-sn-glycerol + a fatty acid + H+  (cytosol)
   Genes: BMW93_RS07170

254. NADH dehydrogenase (ubiquinone) (RXN-21415)
   menaquinone-9 [cytosol] + 5 H+ [cytosol] + NADH [cytosol] -> 4 H+ [extracellular] + menaquinol-9 [cytosol] + NAD+ [cytosol]
   Genes: (BMW93_RS12435) or (BMW93_RS26805) or (BMW93_RS26815) or (BMW93_RS10600) or (BMW93_RS12425) or (BMW93_RS11735) or (BMW93_RS11545) or (BMW93_RS16645) or (BMW93_RS26795) or (BMW93_RS26760) or (BMW93_RS22985) or (BMW93_RS16660)

255. beta-N-acetylhexosaminidase (RXN-21432)
   N-acetyl-β-D-glucosaminyl-(1 → 4)-N-acetyl-β-D-muramate + H2O -> N-acetyl-β-D-glucosamine + N-acetyl-D-muramate  (cytosol)
   Genes: BMW93_RS07450

256. NADH-quinone oxidoreductase subunit NuoH (RXN-21546)
   menaquinone-9 + NADH + H+ -> menaquinol-9 + NAD+  (cytosol)
   Genes: (BMW93_RS12420) or (BMW93_RS16660) or (BMW93_RS26785) or (BMW93_RS11535) or (BMW93_RS26770) or (BMW93_RS11730) or (BMW93_RS11505) or (BMW93_RS11520) or (BMW93_RS11735) or (BMW93_RS11525) or (BMW93_RS26790) or (BMW93_RS26765) or (BMW93_RS16645) or (BMW93_RS26795) or (BMW93_RS26760) or (BMW93_RS26775) or (BMW93_RS26800)

257. molybdenum cofactor guanylyltransferase (RXN-21601)
   MoO2-molybdopterin cofactor + molybdopterin + 2 GTP + 3 H+ -> bis(guanylyl molybdopterin) cofactor + 2 diphosphate + H2O  (cytosol)
   Genes: BMW93_RS15630

258. alpha-L-fucosidase (RXN-21816)
   α-L-fucopyranosyl-(1→6)-D-galactopyranose + H2O -> L-fucopyranose + Galactose  (cytosol)
   Genes: (BMW93_RS30805) or (BMW93_RS34215) or (BMW93_RS20605) or (BMW93_RS07005) or (BMW93_RS06975) or (BMW93_RS15980) or (BMW93_RS20590)

259. RXN-22285
   hydrogen selenide <-> selenide + 2 H+  (cytosol)

260. RXN-22287
   hydrosulfide <-> S2- + H+  (cytosol)

261. RXN-22316
   arsenite <-> arsenite2- + H+  (cytosol)

262. RXN-22317
   arsenite2- <-> arsenite3- + H+  (cytosol)

263. RXN-22388
   dihydrogen phosphate <-> phosphate + H+  (cytosol)

264. alpha-mannosidase (RXN-22445)
   p-nitrophenyl-α-D-mannopyranoside + H2O -> 4-nitrophenol + D-Mannose + H+  (cytosol)
   Genes: BMW93_RS22205

265. dihydrodipicolinate synthase family protein (RXN-22515)
   (4S,5R,6R,7S,8R)-4,6,7,8,9-pentahydroxy-5-(2-hydroxyacetamido)-2-oxononanoate -> 2-deoxy-2-[(hydroxyacetyl)amino]-D-mannopyranose + pyruvate  (cytosol)
   Genes: (BMW93_RS10260) or (BMW93_RS08305) or (BMW93_RS26100)

266. NADPH dehydrogenase (quinone) (RXN-22595)
   a menaquinone + NADPH + H+ -> a menaquinol + NADP+  (cytosol)
   Genes: (BMW93_RS05095) or (BMW93_RS15270)

267. alpha-L-rhamnosidase (RXN-22602)
   linarin + H2O -> tilianin + β-L-rhamnopyranose  (cytosol)
   Genes: BMW93_RS30415

268. bifunctional UDP-N-acetylmuramoyl-tripeptide:D-alanyl-D-alanine ligase/alanine racemase (RXN-22608)
   UDP-N-acetyl-α-D-muramoyl-L-alanyl-γ-D-glutamyl-meso-2,6-diaminopimelate + D-alanyl-D-lactate + ATP -> UDP-N-acetyl-α-D-muramoyl-L-alanyl-γ-D-glutamyl-meso-2,6-diaminopimeloyl-D-alanyl-D-lactate + ADP + phosphate + H+  (cytosol)
   Genes: (BMW93_RS20220) or (BMW93_RS02445)

269. phospho-N-acetylmuramoyl-pentapeptide- transferase (RXN-22610)
   UDP-N-acetyl-α-D-muramoyl-L-alanyl-γ-D-glutamyl-meso-2,6-diaminopimeloyl-D-alanyl-D-lactate + di-trans,octa-cis-undecaprenyl phosphate -> Und-PP-Mur2Ac-L-Ala-γ-D-Glu-DAP-D-Ala-D-Lac + UMP  (cytosol)
   Genes: BMW93_RS29065

270. undecaprenyldiphospho-muramoylpentapeptide beta-N-acetylglucosaminyltransferase (RXN-22611)
   Und-PP-Mur2Ac-L-Ala-γ-D-Glu-DAP-D-Ala-D-Lac + UDP-N-acetyl-α-D-glucosamine -> β-D-GlcNAc-(1→4)-Mur2Ac(oyl-L-Ala-γ-D-Glu-DAP-D-Ala-D-Lac)-PP-Und + UDP + H+  (cytosol)
   Genes: BMW93_RS23460

271. N-acetylmuramoyl-L-alanine amidase (RXN-22613)
   β-D-GlcNAc-(1→4)-Mur2Ac(oyl-L-Ala-γ-D-Glu-DAP-D-Ala-D-Lac)-PP-Und + H2O -> ditrans,octacis-undecaprenyldiphospho-N-acetyl-(N-acetylglucosaminyl)muramate + L-alanyl-γ-D-glutamyl-meso-2,6-diaminopimeloyl-D-alanyl-D-lactate + H+  (cytosol)
   Genes: BMW93_RS29650

272. beta-N-acetylhexosaminidase (RXN-22612)
   a peptidoglycan (L. plantarum) + H2O -> a peptidoglycan with N-acetyl-β-D-glucosamine at the reducing end (L. plantarum) + a peptidoglycan with N-acetylmuramoyl-pentadepsipeptide at the non-reducing end (L. plantarum)  (cytosol)
   Genes: BMW93_RS07450

273. undecaprenyldiphospho-muramoylpentapeptide beta-N-acetylglucosaminyltransferase (RXN-22615)
   UDP-N-acetyl-α-D-glucosamine + a lipid I -> a lipid II + UDP + H+  (cytosol)
   Genes: BMW93_RS23460

274. N-acetylmuramoyl-L-alanine amidase (3.4.24.32-RXN)
   a lipid II + H2O -> ditrans,octacis-undecaprenyldiphospho-N-acetyl-(N-acetylglucosaminyl)muramate + a peptidoglycan pentapeptide  (cytosol)
   Genes: BMW93_RS29650

275. monofunctional biosynthetic peptidoglycan transglycosylase (RXN-14712)
   a peptidoglycan + a lipid II -> a peptidoglycan + di-trans,octa-cis-undecaprenyl diphosphate  (cytosol)
   Genes: BMW93_RS16925

276. lysozyme (3.2.1.17-RXN)
   a peptidoglycan + H2O -> a peptidoglycan with N-acetylmuramoyl-pentapeptide at the reducing end + a peptidoglycan with N-acetyl-β-D-glucosamine at the non-reducing end  (cytosol)
   Genes: BMW93_RS15790

277. beta-N-acetylhexosaminidase (RXN-22591)
   a peptidoglycan + H2O -> a peptidoglycan with N-acetyl-β-D-glucosamine at the reducing end + a peptidoglycan with N-acetylmuramoyl-pentapeptide at the non-reducing end  (cytosol)
   Genes: BMW93_RS07450

278. monofunctional biosynthetic peptidoglycan transglycosylase (RXN-15521)
   a nascent peptidoglycan with (L-alanyl-γ-D-glutamyl-L-lysyl-D-alanyl-D-alanine) pentapeptide + Und-PP-β-D-GlcNAc-(1->4)-MurNAc-L-Ala-γ-D-Glu-L-Lys-D-Ala-D-Ala <-> di-trans,octa-cis-undecaprenyl diphosphate + a nascent peptidoglycan with (L-alanyl-γ-D-glutamyl-L-lysyl-D-alanyl-D-alanine) pentapeptide  (cytosol)
   Genes: BMW93_RS16925

279. peroxiredoxin (RXN-22617)
   a reduced thioredoxin + an organic hydroperoxide -> an oxidized thioredoxin + H2O + an alcohol  (cytosol)
   Genes: (BMW93_RS28350) or (BMW93_RS01535) or (BMW93_RS32680) or (BMW93_RS21690) or (BMW93_RS08350) or (BMW93_RS20210) or (BMW93_RS24575) or (BMW93_RS23615) or (BMW93_RS08840) or (BMW93_RS32715)

280. peroxiredoxin (RXN-22620)
   a reduced thioredoxin + hydrogen peroxide -> an oxidized thioredoxin + 2 H2O  (cytosol)
   Genes: (BMW93_RS28350) or (BMW93_RS01535) or (BMW93_RS32680) or (BMW93_RS21690) or (BMW93_RS08350) or (BMW93_RS20210) or (BMW93_RS24575) or (BMW93_RS23615) or (BMW93_RS08840) or (BMW93_RS32715)

281. phosphoglycerate dehydrogenase (RXN-22623)
   benzyl alcohol + NADP+ <-> benzaldehyde + NADPH + H+  (cytosol)
   Genes: BMW93_RS32105

282. RXN-22643
   glutathione + fumarate -> S-(2-succinyl)-glutathione  (cytosol)

283. tetrahydrofolate dehydrogenase/cyclohydrolase catalytic domain-containing protein (RXN-22709)
   folate + NADPH + H+ -> 7,8-dihydrofolate monoglutamate + NADP+  (cytosol)
   Genes: (BMW93_RS03360) or (BMW93_RS10355) or (BMW93_RS13385)

284. tetrahydrofolate dehydrogenase/cyclohydrolase catalytic domain-containing protein (RXN-19329)
   7,8-dihydrofolate monoglutamate + NADPH + H+ -> 5,6,7,8-tetrahydrofolate + NADP+  (cytosol)
   Genes: (BMW93_RS03360) or (BMW93_RS10355) or (BMW93_RS13385)

285. ribulose-phosphate 3-epimerase (RXN-22715)
   D-erythrose 4-phosphate <-> D-threose 4-phosphate  (cytosol)
   Genes: BMW93_RS01840

286. xylose isomerase (RXN-22739)
   L-Arabinofuranose <-> L-ribulofuranose  (cytosol)
   Genes: (BMW93_RS28260) or (BMW93_RS32285)

287. xylose isomerase (RXN-22740)
   L-ribulofuranose <-> β-L-ribofuranse  (cytosol)
   Genes: (BMW93_RS28260) or (BMW93_RS32285)

288. 2-dehydropantoate 2-reductase (RXN-22913)
   2-dehydropantoate + NADH + H+ -> (S)-pantoate + NAD+  (cytosol)
   Genes: BMW93_RS21155

289. HAD family hydrolase (RXN-6263)
   an (R)-2-halocarboxylate + H2O -> a (2R)-2-hydroxyfatty acid + a halide anion + H+  (cytosol)
   Genes: (BMW93_RS23130) or (BMW93_RS16230) or (BMW93_RS09245)

290. HAD family hydrolase (RXN-6264)
   an (R)-2-halocarboxylate + H2O -> an (S)-2-hydroxycarboxylate + a halide anion + H+  (cytosol)
   Genes: (BMW93_RS23130) or (BMW93_RS16230) or (BMW93_RS09245)

291. sugar phosphate nucleotidyltransferase (RXN-7381)
   H+ + β-L-arabinose 1-phosphate + UDP <-> UDP-β-L-arabinopyranose + phosphate  (cytosol)
   Genes: (BMW93_RS07685) or (BMW93_RS16210)

292. 1,4-alpha-glucan branching enzyme (RXN-7710)
   a (1→4)-α-D-glucan -> starch  (cytosol)
   Genes: (BMW93_RS33440) or (BMW93_RS25185)

293. 4a-hydroxytetrahydrobiopterin dehydratase (RXN-7908)
   4a-hydroxy-L-erythro-5,6,7,8-tetrahydrobiopterin -> (6R)-L-erythro-6,7-dihydrobiopterin + H2O  (cytosol)
   Genes: BMW93_RS02385

294. RXN-21000
   (6R)-L-erythro-6,7-dihydrobiopterin -> L-erythro-7,8-dihydrobiopterin  (cytosol)

295. histidinol dehydrogenase (RXN-8001)
   histidinol + 2 NAD+ + H2O -> L-histidine + 2 NADH + 3 H+  (cytosol)
   Genes: (BMW93_RS12995) or (BMW93_RS26550)

296. RXN-8315
   H+ + sulfite <-> hydrogensulfite  (cytosol)

297. peptide-methionine (S)-S-oxide reductase MsrA (RXN-8668)
   a protein-L-methionine-(S)-S-oxide + a reduced thioredoxin -> a [protein]-L-methionine + an oxidized thioredoxin + H2O  (cytosol)
   Genes: BMW93_RS33740

298. chaperonin GroEL (RXN0-1061)
   an unfolded protein + ATP + H2O -> a protein + ADP + phosphate + H+  (cytosol)
   Genes: BMW93_RS09910

299. carboxy terminal-processing peptidase (3.4.21.102-RXN)
   a protein + H2O -> 2 a peptide + 2 H+  (cytosol)
   Genes: BMW93_RS31845

300. Do family serine endopeptidase (3.4.21.107-RXN)
   H2O + a protein -> 2 a peptide + 2 H+  (cytosol)
   Genes: (BMW93_RS12320) or (BMW93_RS25215)

301. endopeptidase La (3.4.21.53-RXN)
   a protein + H2O -> 2 a peptide + 2 H+  (cytosol)
   Genes: BMW93_RS11260

302. ATP-dependent Clp protease ATP-binding subunit ClpX (3.4.21.92-RXN)
   a protein + ATP + 2 H2O -> 2 a peptide + ADP + phosphate + 3 H+  (cytosol)
   Genes: (BMW93_RS20495) or (BMW93_RS20490)

303. ATP-dependent protease subunit HslV (RXN-11136)
   a protein + ATP + H2O -> 2 a peptide + ADP + phosphate  (cytosol)
   Genes: (BMW93_RS24340) or (BMW93_RS03370)

304. ATP-dependent zinc metalloprotease FtsH (RXN-21299)
   a protein + 2 H2O + ATP -> 2 a peptide + ADP + phosphate + 3 H+  (cytosol)
   Genes: BMW93_RS02190

305. zinc-dependent metalloprotease (RXN0-3221)
   a protein + H2O -> 2 a peptide + 2 H+  (cytosol)
   Genes: (BMW93_RS12275) or (BMW93_RS26010)

306. dihydrouridine synthase (RXN0-1281)
   a uridine in tRNA + NADPH + H+ -> a 5,6-dihydrouridine in tRNA + NADP+  (cytosol)
   Genes: BMW93_RS08560

307. G/U mismatch-specific DNA glycosylase (RXN0-1922)
   DNA containing a base with lesion + H2O -> a DNA containing an apurinic/apyrimidinic site + a modified nucleobase  (cytosol)
   Genes: BMW93_RS21930

308. uracil-DNA glycosylase (RXN0-2584)
   a uracil in DNA + H2O -> a DNA containing an apurinic/apyrimidinic site + uracil  (cytosol)
   Genes: BMW93_RS33200

309. excinuclease ABC subunit UvrA (RXN0-2621)
   DNA with lesion + H2O -> DNA without lesion  (cytosol)
   Genes: (BMW93_RS14175) or (BMW93_RS12595) or (BMW93_RS02235) or (BMW93_RS22335) or (BMW93_RS31920)

310. A/G-specific adenine glycosylase (RXN0-2661)
   DNA with adenine:7,8-dihydro-8-oxoguanine mismatch + H2O -> a DNA containing an apurinic/apyrimidinic site + adenine  (cytosol)
   Genes: BMW93_RS19755

311. RXN-15139
   adenine + 2 hydroxyl radical -> isoguanine + H2O  (cytosol)

312. peroxiredoxin (RXN0-267)
   a reduced thioredoxin + hydrogen peroxide -> an oxidized thioredoxin + 2 H2O  (cytosol)
   Genes: (BMW93_RS28350) or (BMW93_RS01535) or (BMW93_RS32680) or (BMW93_RS21690) or (BMW93_RS06620) or (BMW93_RS08350) or (BMW93_RS20210) or (BMW93_RS24575) or (BMW93_RS23615) or (BMW93_RS08840) or (BMW93_RS20215) or (BMW93_RS32715)

313. UvrD-helicase domain-containing protein (RXN0-4261)
   H2O + a supercoiled duplex DNA + ATP -> ADP + phosphate + 2 a single stranded DNA  (cytosol)
   Genes: (BMW93_RS29930) or (BMW93_RS19885) or (BMW93_RS02895) or (BMW93_RS27885) or (BMW93_RS25155) or (BMW93_RS12525) or (BMW93_RS12970) or (BMW93_RS29485)

314. aminopeptidase (RXN0-5052)
   an aminopeptidase substrate + H2O -> a peptide + a proteinogenic amino acid + 2 H+  (cytosol)
   Genes: (BMW93_RS15475) or (BMW93_RS12185) or (BMW93_RS10460) or (BMW93_RS19815)

315. recombinase RecA (RXN0-5100)
   a DNA segment <-> a DNA segment in reverse orientation  (cytosol)
   Genes: BMW93_RS30195

316. alkene reductase (RXN0-5101)
   N-ethylmaleimide + NADPH + H+ -> N-ethylsuccinimide + NADP+  (cytosol)
   Genes: (BMW93_RS06345) or (BMW93_RS07070) or (BMW93_RS05385) or (BMW93_RS21520)

317. GDP-mannose pyrophosphatase NudK (RXN0-5108)
   GDP-α-D-mannose + H2O -> 2 H+ + GMP + α-D-mannose 1-phosphate  (cytosol)
   Genes: BMW93_RS12235

318. transposase (RXN0-5131)
   an insertion sequence element IS30 <-> an insertion sequence IS30 with integrated transposon  (cytosol)
   Genes: (BMW93_RS35070) or (BMW93_RS13690) or (BMW93_RS11020) or (BMW93_RS30020) or (BMW93_RS15340) or (BMW93_RS25230) or (BMW93_RS34565) or (BMW93_RS35680) or (BMW93_RS29060) or (BMW93_RS31405) or (BMW93_RS01410) or (BMW93_RS00575) or (BMW93_RS25125) or (BMW93_RS00005) or (BMW93_RS15345) or (BMW93_RS20615) or (BMW93_RS25675) or (BMW93_RS35860) or (BMW93_RS18970) or (BMW93_RS35310) or (BMW93_RS33500) or (BMW93_RS32945) or (BMW93_RS34080) or (BMW93_RS17365) or (BMW93_RS32115) or (BMW93_RS24885) or (BMW93_RS26055) or (BMW93_RS23595)

319. DNA-3-methyladenine glycosylase I (RXN0-5189)
   an N3-methyladenine in DNA + H2O -> a DNA containing an apurinic/apyrimidinic site + 3-methyladenine  (cytosol)
   Genes: BMW93_RS12360

320. endolytic transglycosylase MltG (RXN0-5190)
   a nascent peptidoglycan dimer (generic) -> a lipid II + a β-D-GlcNAc-(1→4)-N-acetyl-1,6-anhydromuramyl-pentapeptide  (cytosol)
   Genes: (BMW93_RS19880) or (BMW93_RS02325) or (BMW93_RS08100)

321. heavy metal translocating P-type ATPase (RXN0-5205)
   Zn2+ [cytosol] + ATP [cytosol] + H2O [cytosol] -> Zn2+ [extracellular] + ADP [cytosol] + phosphate [cytosol] + H+ [cytosol]
   Genes: (BMW93_RS07890) or (BMW93_RS13230)

322. serine hydroxymethyltransferase (RXN0-5234)
   DL-allothreonine -> acetaldehyde + glycine  (cytosol)
   Genes: BMW93_RS12840

323. NADH-quinone oxidoreductase subunit NuoH (RXN0-5330-YEAST)
   ubiquinone-6 + NADH + H+ -> ubiquinol-6 + NAD+  (cytosol)
   Genes: (BMW93_RS12420) or (BMW93_RS16660) or (BMW93_RS26785) or (BMW93_RS11535) or (BMW93_RS26770) or (BMW93_RS11730) or (BMW93_RS11505) or (BMW93_RS11520) or (BMW93_RS11735) or (BMW93_RS11525) or (BMW93_RS26790) or (BMW93_RS26765) or (BMW93_RS16645) or (BMW93_RS26795) or (BMW93_RS26760) or (BMW93_RS26775) or (BMW93_RS26800)

324. GTPase HflX (RXN0-5462)
   GTP + H2O -> H+ + GDP + phosphate  (cytosol)
   Genes: (BMW93_RS07805) or (BMW93_RS11485) or (BMW93_RS12625) or (BMW93_RS12620) or (BMW93_RS04715) or (BMW93_RS14930) or (BMW93_RS07415)

325. phosphatidate cytidylyltransferase (RXN0-5515)
   CTP + a 2,3,4-saturated 1,2-diacyl-sn-glycerol 3-phosphate + H+ -> diphosphate + a CDP-2,3,4-saturated-diacylglycerol  (cytosol)
   Genes: BMW93_RS08575

326. dihydroorotate dehydrogenase (RXN0-6491)
   a ubiquinone + (S)-dihydroorotate -> a ubiquinol + orotate  (cytosol)
   Genes: BMW93_RS07465

327. quinone-dependent dihydroorotate dehydrogenase (RXN0-6554)
   (S)-dihydroorotate + a menaquinone -> orotate + a menaquinol  (cytosol)
   Genes: BMW93_RS07465

328. ribonuclease R (RXN0-7023)
   RNase R degradation substrate RNA + H2O -> a nucleoside 5'-monophosphate + a diribonucleotide  (cytosol)
   Genes: BMW93_RS33535

329. NAD-dependent deacylase (RXN0-7078)
   a [protein]-N6-acetyl-L-lysine + NAD+ + H2O -> a [protein]-L-lysine + 2''-O-acetyl-ADP-ribose + nicotinamide  (cytosol)
   Genes: BMW93_RS13380

330. RXN-19921
   2''-O-acetyl-ADP-ribose <-> 3''-O-acetyl-ADP-ribose  (cytosol)

331. O-acetyl-ADP-ribose deacetylase (RXN-19911)
   3''-O-acetyl-ADP-ribose + H2O -> ADP-D-ribose + acetate + H+  (cytosol)
   Genes: BMW93_RS19090

332. O-acetyl-ADP-ribose deacetylase (RXN0-7013)
   2''-O-acetyl-ADP-ribose + H2O -> ADP-D-ribose + acetate + H+  (cytosol)
   Genes: BMW93_RS19090

333. RXN0-7080
   CTP + 2 hydroxyl radical -> 5-hydroxy-CTP + H2O  (cytosol)

334. tRNA threonylcarbamoyladenosine dehydratase (RXN0-7115)
   an N6-L-threonylcarbamoyladenine37 in tRNA + ATP -> a cyclic N6-L-threonylcarbamoyladenosine 37 in tRNA + ADP + phosphate  (cytosol)
   Genes: BMW93_RS14850

335. NADH-quinone oxidoreductase subunit NuoF (RXN0-7123)
   NADH + a menaquinone + H+ -> a menaquinol + NAD+  (cytosol)
   Genes: (BMW93_RS12420) or (BMW93_RS16660) or (BMW93_RS26785) or (BMW93_RS11535) or (BMW93_RS26770) or (BMW93_RS11730) or (BMW93_RS11505) or (BMW93_RS11520) or (BMW93_RS11735) or (BMW93_RS11525) or (BMW93_RS26790) or (BMW93_RS26765) or (BMW93_RS16645) or (BMW93_RS26795) or (BMW93_RS26760) or (BMW93_RS26775) or (BMW93_RS26800)

336. NADPH dehydrogenase (quinone) (RXN0-7385)
   a quinone + NADPH + H+ -> a quinol + NADP+  (cytosol)
   Genes: (BMW93_RS05095) or (BMW93_RS15270)

337. ATP-dependent helicase (RXN0-7388)
   a DNA:RNA duplex + ATP + H2O -> a single stranded DNA + a ribonucleic acid + ADP + phosphate  (cytosol)
   Genes: BMW93_RS25070

338. DNA-directed RNA polymerase subunit beta' (DNA-DIRECTED-RNA-POLYMERASE-RXN)
   a nucleoside triphosphate + a ribonucleic acid -> diphosphate + a ribonucleic acid  (cytosol)
   Genes: (BMW93_RS23235) or (BMW93_RS23240) or (BMW93_RS19410) or (BMW93_RS01440)

339. alpha-L-fucosidase (RXN197R-54)
   α-L-fucopyranosyl-(1→3)-N-acetyl-D-glucosamine + H2O -> L-fucopyranose + N-Acetyl-D-glucosamine  (cytosol)
   Genes: (BMW93_RS30805) or (BMW93_RS34215) or (BMW93_RS20605) or (BMW93_RS07005) or (BMW93_RS06975) or (BMW93_RS15980) or (BMW93_RS20590)

340. 3-isopropylmalate dehydrogenase (RXNQT-4165)
   3-[(3'-methylsulfanyl)propyl]malate + NAD+ -> 6-(methylsulfanyl)-2-oxohexanoate + CO2 + NADH  (cytosol)
   Genes: BMW93_RS29840

341. 3-isopropylmalate dehydrogenase (RXNQT-4168)
   3-[(4'-methylsulfanyl)butyl]malate + NAD+ -> 7-(methylsulfanyl)-2-oxoheptanoate + CO2 + NADH  (cytosol)
   Genes: BMW93_RS29840

342. 3-isopropylmalate dehydrogenase (RXNQT-4171)
   3-[(5'-methylsulfanyl)pentyl]malate + NAD+ -> 8-(methylsulfanyl)-2-oxooctanoate + CO2 + NADH  (cytosol)
   Genes: BMW93_RS29840

343. 3-isopropylmalate dehydrogenase (RXNQT-4174)
   3-[(6'-methylsulfanyl)hexyl]malate + NAD+ -> 9-(methylsulfanyl)-2-oxononanoate + CO2 + NADH  (cytosol)
   Genes: BMW93_RS29840

344. 3-isopropylmalate dehydrogenase (RXNQT-4178)
   3-[(7'-methylsulfanyl)heptyl]malate + NAD+ -> 10-(methylsulfanyl)-2-oxodecanoate + CO2 + NADH  (cytosol)
   Genes: BMW93_RS29840

345. tannase/feruloyl esterase family alpha/beta hydrolase (TANNASE-RXN)
   H2O + digallate -> H+ + 2 gallate  (cytosol)
   Genes: BMW93_RS22120

346. K(+)-transporting ATPase subunit C (TRANS-RXN-2)
   ATP [cytosol] + H2O [cytosol] + K+ [extracellular] -> ADP [cytosol] + phosphate [cytosol] + H+ [cytosol] + K+ [cytosol]
   Genes: (BMW93_RS18185) or (BMW93_RS18205) or (BMW93_RS04740) or (BMW93_RS18190) or (BMW93_RS04730) or (BMW93_RS04735)

347. LPS export ABC transporter ATP-binding protein (TRANS-RXN-237)
   lipid A-core oligosaccharide (E. coli K-12 core type) [cytosol] + ATP [cytosol] + H2O [cytosol] -> lipid A-core oligosaccharide (E. coli K-12 core type) [extracellular] + ADP [cytosol] + phosphate [cytosol] + H+ [cytosol]
   Genes: BMW93_RS11680

348. pyrophosphate hydrolysis-driven proton transmembrane transporter (TRANS-RXN-370)
   diphosphate [cytosol] + H2O [cytosol] -> H+ [extracellular] + 2 phosphate [cytosol]
   Genes: BMW93_RS25385

349. G protein coupled Fe2+ transport (TRANS-RXN-424)
   Fe2+ [extracellular] + GTP [cytosol] + H2O [cytosol] -> Fe2+ [cytosol] + GDP [cytosol] + phosphate [cytosol] + H+ [cytosol]
   Genes: BMW93_RS01945

350. protein transport by the Sec translocon (TRANS-RXN-468)
   an unfolded protein [cytosol] + H+ [extracellular] + ATP [cytosol] + H2O [cytosol] -> H+ [cytosol] + an unfolded protein [extracellular] + ADP [cytosol] + phosphate [cytosol]
   Genes: BMW93_RS02740

351. tRNA (guanosine(46)-N7)-methyltransferase TrmB (TRNA-GUANINE-N7--METHYLTRANSFERASE-RXN)
   S-adenosyl-L-methionine + a guanine46 in tRNA -> an N7-methylguanine46 in tRNA + S-adenosyl-L-homocysteine  (cytosol)
   Genes: BMW93_RS27750

352. RluA family pseudouridine synthase (TRNA-PSEUDOURIDINE-SYNTHASE-I-RXN)
   a uridine38-40 in tRNA -> a pseudouridine38-40 in tRNA  (cytosol)
   Genes: (BMW93_RS16075) or (BMW93_RS33760) or (BMW93_RS16490) or (BMW93_RS33860)

353. GTP:uridine 5'-phosphotransferase (URKI-RXN)
   GTP + uridine -> H+ + UMP + GDP  (cytosol)
   Genes: BMW93_RS20355

354. NADH-quinone oxidoreductase subunit NuoF (1.6.99.5-RXN)
   an electron-transfer quinone + NADH + H+ -> an electron-transfer quinol + NAD+  (cytosol)
   Genes: (BMW93_RS12420) or (BMW93_RS16660) or (BMW93_RS26785) or (BMW93_RS11535) or (BMW93_RS26770) or (BMW93_RS11730) or (BMW93_RS11505) or (BMW93_RS11520) or (BMW93_RS11735) or (BMW93_RS11525) or (BMW93_RS26790) or (BMW93_RS26765) or (BMW93_RS16645) or (BMW93_RS26795) or (BMW93_RS26760) or (BMW93_RS26775) or (BMW93_RS26800)

355. quinol:cytochrome C oxidoreductase (RXN-15816)
   an electron-transfer quinol [cytosol] + 2 an oxidized c-type cytochrome [extracellular] -> an electron-transfer quinone [cytosol] + 2 H+ [cytosol] + 2 a reduced c-type cytochrome [extracellular]
   Genes: (BMW93_RS05010) or (BMW93_RS23375)

356. quinone oxidoreductase (NQOR-RXN)
   an electron-transfer quinone + NAD(P)H + H+ -> an electron-transfer quinol + NAD(P)+  (cytosol)
   Genes: (BMW93_RS23045) or (BMW93_RS20860)

357. glucose 1-dehydrogenase (GLUCOSE-1-DEHYDROGENASE-RXN)
   D-glucopyranose + NAD(P)+ <-> D-glucono-1,5-lactone + NAD(P)H + H+  (cytosol)
   Genes: (BMW93_RS31995) or (BMW93_RS05280) or (BMW93_RS20865) or (BMW93_RS10065) or (BMW93_RS17685) or (BMW93_RS21365)

358. NO-inducible flavohemoprotein (R621-RXN)
   2 nitric oxide + 2 dioxygen + NAD(P)H -> 2 nitrate + NAD(P)+ + H+  (cytosol)
   Genes: BMW93_RS28830

359. pyrroline-5-carboxylate reductase (RXN66-546)
   (3R,5S)-3-hydroxy-1-pyrroline-5-carboxylate + 2 H+ + NAD(P)H -> trans-4-hydroxy-L-proline + NAD(P)+  (cytosol)
   Genes: BMW93_RS23570

360. NADPH dehydrogenase (quinone) (RXN0-271)
   an electron-transfer quinone + NADPH + H+ -> an electron-transfer quinol + NADP+  (cytosol)
   Genes: (BMW93_RS05095) or (BMW93_RS15270)

361. polysaccharide biosynthesis tyrosine autokinase (2.7.10.1-RXN)
   ATP + a [protein]-L-tyrosine -> ADP + a [protein]-L-tyrosine phosphate + H+  (cytosol)
   Genes: (BMW93_RS30490) or (BMW93_RS21785)

362. CpsB/CapC family capsule biosynthesis tyrosine phosphatase (PROTEIN-TYROSINE-PHOSPHATASE-RXN)
   a [protein]-L-tyrosine phosphate + H2O -> phosphate + a [protein]-L-tyrosine  (cytosol)
   Genes: (BMW93_RS26645) or (BMW93_RS30500) or (BMW93_RS03655)

363. RXN-16454
   a [protein]-L-tyrosine + 2 dioxygen -> hydrogen peroxide + H+ + topaquinone  (cytosol)

364. sugar phosphate nucleotidyltransferase (2.7.7.37-RXN)
   H+ + an α-D-aldose 1-phosphate + a nucleoside diphosphate <-> phosphate + a nucleotide diphosphate-aldose  (cytosol)
   Genes: (BMW93_RS07685) or (BMW93_RS16210)

365. polyribonucleotide nucleotidyltransferase (2.7.7.8-RXN)
   a single-stranded RNA + phosphate <-> a single-stranded RNA + a nucleoside diphosphate  (cytosol)
   Genes: BMW93_RS27800

366. exodeoxyribonuclease III (3.1.11.2-RXN)
   a [DNA]-3'-hydroxyl + H2O -> a [DNA]-3'-hydroxyl + a 2'-deoxyribonucleoside 5'-monophosphate  (cytosol)
   Genes: (BMW93_RS08615) or (BMW93_RS21400) or (BMW93_RS28630)

367. phosphoprotein phosphatase (3.1.3.16-RXN)
   a [protein] (L-serine/L-threonine) phosphate + H2O -> a [protein]-(L-serine/L-threonine) + phosphate  (cytosol)
   Genes: (BMW93_RS26645) or (BMW93_RS08400)

368. serine kinase (PROTEIN-KINASE-RXN)
   ATP + a [protein]-(L-serine/L-threonine) -> ADP + a [protein] (L-serine/L-threonine) phosphate + H+  (cytosol)
   Genes: (BMW93_RS08405) or (BMW93_RS02205) or (BMW93_RS06160)

369. protein-glutamate O-methyltransferase (CHER-RXN)
   S-adenosyl-L-methionine + a [protein]-α-L-glutamate -> S-adenosyl-L-homocysteine + a [protein]-L-glutamate-O5-methyl-ester  (cytosol)
   Genes: BMW93_RS18270

370. protein-glutamate methylesterase (MCPMETEST-RXN)
   H2O + a [protein]-L-glutamate-O5-methyl-ester -> a [protein]-α-L-glutamate + methanol + H+  (cytosol)
   Genes: BMW93_RS12955

371. endolytic transglycosylase MltG (RXN-17391)
   a mature peptidoglycan (meso-DAP containing) -> a mature peptidoglycan (meso-DAP containing) + GlcNAc-1,6-anhMurNAc-L-Ala-γ-D-Glu-DAP-D-Ala  (cytosol)
   Genes: BMW93_RS02325

372. beta-N-acetylhexosaminidase (RXN-18082)
   chitin + H2O -> chitin + N-Acetyl-D-glucosamine  (cytosol)
   Genes: BMW93_RS07450

373. polygalacturonase (RXN-2103)
   a homogalacturonan + H2O -> a homogalacturonan  (cytosol)
   Genes: (BMW93_RS27315) or (BMW93_RS06675)